One subsystem of filtered-Reactions.tbl (DriesClose/Validation-PaRMMoSaHN), a genome-scale metabolic model of an organism or community that the file does not name: 7 reactions and 4 genes.

reaction | equation | compartment | EC | gene rule | PMID
L-Cysteine hydrogen-sulfide-lyase (deaminating; pyruvate-forming) | H2O + L-Cysteine => H+ + Pyruvate + NH3 + H2S | cytosol | 4.4.1.1, 4.2.1.15 | BCPNCO_00570 or BCPNCO_02180 or BCPNCO_02185 or BCPNCO_04915 | -
L-Cystine L-Cysteine-lyase (deaminating) | H2O + L-Cystine <=> Pyruvate + NH3 + Thiocysteine | cytosol | 4.4.1.1, 4.2.1.15 | BCPNCO_00570 or BCPNCO_02180 or BCPNCO_02185 or BCPNCO_04915 | -
Cystathionine L-homocysteine-lyase (deaminating) | H2O + Cystathionine => Pyruvate + NH3 + Homocysteine | cytosol | 4.4.1.13, 4.4.1.6, 4.4.1.8 | BCPNCO_04915 | -
Selenocystathionine L-homocysteine-lyase (deaminating) | H2O + Selenocystathionine => Pyruvate + NH3 + Selenohomocysteine | cytosol | 4.4.1.13, 4.4.1.6, 4.4.1.8 | BCPNCO_04915 | -
S-Alkyl-L-cysteine alkylthiol-lyase (deaminating) | H2O + H+ + S-Alkyl-L-cysteine => Pyruvate + NH3 + Alkyl thiol | cytosol | 4.4.1.13, 4.4.1.6, 4.4.1.8 | BCPNCO_04915 | -
RS-CH2-CH(NH3+)COO- thiol-lyase (deaminating) | H2O + H+ + S-Aryl-L-cysteine => Pyruvate + NH3 + RSH | cytosol | 4.4.1.13, 4.4.1.6, 4.4.1.8 | BCPNCO_04915 | -
L-cystathionine L-homocysteine-lyase (deaminating; pyruvate-forming) | H2O + (2R)-2-azaniumyl-4-{[(2R)-2-azaniumyl-2-carboxylatoethyl]sulfanyl}butanoate => Pyruvate + NH3 + Homocysteine | cytosol | 4.4.1.13, 4.4.1.6, 4.4.1.8 | BCPNCO_04915 | -

Genes: BCPNCO_00570, BCPNCO_02180, BCPNCO_02185, BCPNCO_04915

Subsystem: S-(6-hydroxy-4-methylhexan-4-yl)-L-cysteinylglycine degradation